Amino acids and related molecules in an organism or community that the file does not name
Subsystem of modelFixedFinal (cristalzucsd/RhodopseudomonasPalustris), a genome-scale metabolic model of an organism or community that the file does not name. It holds 5 reactions and 4 genes.
The model file names no subsystems; reactions are grouped by the subsystem or pathway that their identifiers have in BiGG, VMH, KEGG or MetaCyc, so a group may be only a fragment of its pathway.

reaction | equation | compartment | EC | gene rule | PMID
DHAD3: Dihydroxy acid dehydratase  2 3 dihydroxy 3 methylpentanoate | (R)-2,3-Dihydroxy-3-methylpentanoate => H2O + R 2 Oxo 3 methylpentanoate | unknownCompartment4 | - | RPE_RS18465 | -
HSTPTr: Histidinol phosphate transaminase | L-Glutamate + 3-(Imidazol-4-yl)-2-oxopropyl phosphate => H+ + L-Histidinol phosphate + 2-Oxoglutarate | unknownCompartment4 | 2.6.1.9 | RPE_RS21720 | -
HIBD: 3 hydroxyisobutyrate dehydrogenase | NAD+ + 3-Hydroxy-2-methylpropanoate => NADH + H+ + 2-Methyl-3-oxopropanoate | unknownCompartment4 | - | - | -
ARGN_1: L-Arginine amidinohydrolase_1 | H2O + L-Arginine <=> L Ornithine + Urea | unknownCompartment4 | 3.5.3.1 | RPE_RS13430 | -
OCBT_1: Ornithine carbamoyltransferase | Carbamoyl phosphate + L Ornithine <=> Phosphate + H+ + L-Citrulline | unknownCompartment4 | 2.1.3.3 | RPE_RS24405 | -

Genes: RPE_RS18465, RPE_RS21720, RPE_RS24405, RPE_RS13430